One subsystem of Path2Models BMID000000140681, a genome-scale metabolic model of Bacillus cereus (strain 03BB102): 2 reactions and 5 genes.
The model assigns no subsystems; reactions are grouped by the KEGG pathway of their KEGG reaction, so a group may be only a fragment of its pathway. Arrows are two-way because the pipeline did not curate directions.

- 2-oxoglutarate + L-tyrosine zwitterion <-> 3-(4-hydroxyphenyl)pyruvate + L-glutamate in the intracellular. L-tyrosine:2-oxoglutarate aminotransferase (EC 2.6.1.1, 2.6.1.5, 2.6.1.57, 2.6.1.9), encoded by BCA_1604 or BCA_1577 or BCA_3027. KEGG R00734.
- prephenate + NAD(+) <-> NADH(2-) + CO(2) + 3-(4-hydroxyphenyl)pyruvate in the intracellular. Prephenate:NAD+ oxidoreductase(decarboxylating) (EC 1.3.1.12, 1.3.1.43, 1.3.1.52), encoded by BCA_3026 or MetaCyc_GH22_2980_MONOMER. KEGG R01728.

Genes: BCA_1604, BCA_1577, BCA_3027, BCA_3026, MetaCyc_GH22_2980_MONOMER

Subsystem: Novobiocin biosynthesis